Glycerophospholipid metabolism in Enterococcus faecalis 62
Subsystem of 936153.3 (emmamglass/PATHGENN), a genome-scale metabolic model of Enterococcus faecalis 62. It holds 13 reactions and 17 genes.
The model file names no subsystems; reactions are grouped by the subsystem or pathway that their identifiers have in BiGG, VMH, KEGG or MetaCyc, so a group may be only a fragment of its pathway.
Identifiers like efl:EF62_2273 are KEGG genes, often of other species, which seem to stand in for this genome's matching genes.

reaction | equation | compartment | EC | gene rule | PMID
Glycerophosphodiester phosphodiesterase (Glycerophosphoethanolamine) | Glycerophosphoethanolamine + H2O → H+ + Glycerol-3-phosphate + Aminoethanol | cytosol | 3.1.4.2, 3.1.4.46 | efl:EF62_2273 or euz:DVS28_a5011 or efl:EF62_2464 or thl:TEH_17970 or efl:EF62_1160 | -
Glycerol-3-Phosphate Oxidase | O2 + Glycerol-3-phosphate → H2O2 + Glycerone-phosphate | cytosol | 1.1.3.21 | efl:EF62_2294 | -
1.1.1.8-RXN | NAD + Glycerol-3-phosphate ⇌ NADH + H+ + Glycerone-phosphate | cytosol | 1.1.1.8, 1.1.1.94 | efa:EF1747 | -
Glycerol-3-Phosphate Dehydrogenase (Nad(P)+)-(Nadp) | NADP + Glycerol-3-phosphate ⇌ NADPH + H+ + Glycerone-phosphate | cytosol | 1.1.1.94 | efa:EF1747 | -
CDPdiacylglycerol:sn-glycerol-3-phosphate 3-phosphatidyltransferase | CDP-diacylglycerol + Glycerol-3-phosphate ⇌ Phosphatidylglycerophosphate + CMP + H+ | cytosol | 2.7.8.5 | efa:EF3148 | -
Phosphatidylglycerophosphate phosphohydrolase | H2O + Phosphatidylglycerophosphate ⇌ Phosphate + Phosphatidylglycerol | cytosol | 3.1.3.27 | bpu:BPUM_2891 | -
cardiolipin synthase | 2 Phosphatidylglycerol ⇌ Glycerol + Cardiolipin | cytosol | 2.7.8.- | efl:EF62_1990 or anr:Ana3638_18280 or efa:EF0631 | -
CTP:sn-glycerol-3-phosphate cytidylyltransferase | CTP + Glycerol-3-phosphate ⇌ PPi + CDPglycerol | cytosol | 2.7.7.39 | - | -
Ethanolamine Ammonia-Lyase (Acetaldehyde-Forming) | Aminoethanol → Acetaldehyde + NH3 | cytosol | 4.3.1.7 | efa:EF1627 or efl:EF62_2011 or efa:EF1629 | -
Phosphatidylethanolamine phosphatidohydrolase | Phosphatidylethanolamine + H2O ⇌ H+ + Aminoethanol + 1,2-diacyl-sn-glycerol 3-phosphate | cytosol | 3.1.4.4 | mah:MEALZ_1687 | -
Phosphatidylcholine phosphatidohydrolase | Lecithin + H2O ⇌ H+ + Choline + 1,2-diacyl-sn-glycerol 3-phosphate | cytosol | 3.1.4.4 | mah:MEALZ_1687 | -
CTP:phosphatidate cytidyltransferase | CTP + 1,2-diacyl-sn-glycerol 3-phosphate ⇌ PPi + CDP-diacylglycerol | cytosol | 2.7.7.41 | efa:EF2494 | -
Sn-Glycero-3-Phosphocholine Glycerophosphohydrolase | Glycerophosphocholine + H2O → Choline + H+ + Glycerol-3-phosphate | cytosol | 3.1.4.2, 3.1.4.46 | efl:EF62_2273 or euz:DVS28_a5011 or efl:EF62_2464 or thl:TEH_17970 or efl:EF62_1160 | -